Fatty acid oxidation in Bacillus cereus G9842
Subsystem of AGORA2 Bacillus cereus G9842, a genome-scale metabolic model of Bacillus cereus G9842, version 2.01. It holds 9 reactions and 10 genes.

- Acetyl-CoA + Butanoyl-CoA ⇌ 3-Oxohexanoyl-CoA + CoA in the cytosol. acetyl-CoA C-acyltransferase (butanoyl-CoA) (r) (EC 2.3.1.16), encoded by (6666666.58845.peg.4053 or 6666666.58845.peg.3587 or 6666666.58845.peg.5032) or (6666666.58845.peg.4053 or 6666666.58845.peg.3587 or 6666666.58845.peg.5032) or 6666666.58845.peg.5351.
- Acetyl-CoA + Hexanoyl-CoA (n-C6:0CoA) ⇌ 3-Oxooctanoyl-CoA + CoA in the cytosol. acetyl-CoA C-acyltransferase (hexanoyl-CoA) (r) (EC 2.3.1.16), encoded by (6666666.58845.peg.4053 or 6666666.58845.peg.3587 or 6666666.58845.peg.5032) or 6666666.58845.peg.5351.
- Acetyl-CoA + Octanoyl-CoA (n-C8:0CoA) ⇌ 3-Oxodecanoyl-CoA + CoA in the cytosol. acetyl-CoA C-acyltransferase (octanoyl-CoA) (r) (EC 2.3.1.16), encoded by (6666666.58845.peg.4053 or 6666666.58845.peg.3587 or 6666666.58845.peg.5032) or 6666666.58845.peg.5351.
- Acetyl-CoA + Decanoyl-CoA (n-C10:0CoA) ⇌ 3-Oxododecanoyl-CoA + CoA in the cytosol. acetyl-CoA C-acyltransferase (decanoyl-CoA) (r) (EC 2.3.1.16), encoded by (6666666.58845.peg.4053 or 6666666.58845.peg.3587 or 6666666.58845.peg.5032) or 6666666.58845.peg.5351.
- Acetyl-CoA + Dodecanoyl-CoA (n-C12:0CoA) ⇌ 3-Oxotetradecanoyl-CoA + CoA in the cytosol. acetyl-CoA C-acyltransferase (dodecanoyl-CoA) (r) (EC 2.3.1.16), encoded by (6666666.58845.peg.4053 or 6666666.58845.peg.3587 or 6666666.58845.peg.5032) or 6666666.58845.peg.5351.
- Acetyl-CoA + Tetradecanoyl-CoA (n-C14:0CoA) ⇌ 3-oxopalmitoyl-CoA(4-) + CoA in the cytosol. acetyl-CoA C-acyltransferase (tetradecanoyl-CoA) (r) (EC 2.3.1.16), encoded by (6666666.58845.peg.4053 or 6666666.58845.peg.3587 or 6666666.58845.peg.5032) or 6666666.58845.peg.5351.
- Acetyl-CoA + ATP + Bicarbonate → ADP + H+ + Malonyl-CoA + phosphate in the cytosol. Acetyl Coenzyme A Carboxylase (EC 6.4.1.2), encoded by 6666666.58845.peg.485 or 6666666.58845.peg.417.
- acyl carrier protein + Malonyl-CoA ⇌ CoA + Malonyl-[acyl-carrier protein] in the cytosol. Malonyl Coenzyme A-Acp Transacylase (EC 2.3.1.85), encoded by 6666666.58845.peg.3875.
- acyl carrier protein + Acetyl-CoA ⇌ Acetyl-ACP + CoA in the cytosol. Acetyl Coenzyme A Acp Transacylase (EC 2.3.1.38), encoded by (6666666.58845.peg.1676 or 6666666.58845.peg.1081) and 6666666.58845.peg.1082.

Genes: 6666666.58845.peg.4053, 6666666.58845.peg.3587, 6666666.58845.peg.5032, 6666666.58845.peg.5351, 6666666.58845.peg.485, 6666666.58845.peg.417, 6666666.58845.peg.1676, 6666666.58845.peg.1081, 6666666.58845.peg.1082, 6666666.58845.peg.3875